C_comes_ATCC27758 (cumbof/muODE): succinate to cytochrome bd oxidase electron transfer
Organism: an organism or community that the file does not name
7 reactions and 1 gene.

1. fumarate reductase, EC 1.3.5.1
   Fumarate + Menaquinol 8 -> Succinate + Menaquinone 8  (cytosol)
   Genes: NZ_DS499514_1_14

2. fumarate reductase complex (i.e. FRD, involved in anaerobic respiration, repressed in aerobic respiration), EC 1.3.5.1
   Succinate + Ubiquinone-8 -> Fumarate + Ubiquinol-8  (cytosol)
   Genes: NZ_DS499514_1_14

3. fumarate reductase, EC 1.3.5.1
   Fumarate + 2-Demethylmenaquinol 8 -> Succinate + 2-Demethylmenaquinone 8  (cytosol)
   Genes: NZ_DS499514_1_14

4. Succinic dehydrogenase, EC 1.3.5.1
   Succinate + Ubiquinone-6 -> Fumarate + Ubiquinol-6  (cytosol)
   Genes: NZ_DS499514_1_14

5. fumarate reductase, EC 1.3.5.1
   Fumarate + Menaquinol6 -> Succinate + Menaquinone6  (cytosol)
   Genes: NZ_DS499514_1_14

6. succinate dehydrogenase (menaquinol 7:0 proton), EC 1.3.5.1
   Fumarate [cytosol] + mql7 [extracellular space] <-> Succinate [cytosol] + Menaquinone 7 [extracellular space]
   Genes: NZ_DS499514_1_14

7. succinate dehydrogenase (methylmenaquinol 7: 0proton), EC 1.3.5.1
   Fumarate [cytosol] + methymenaquinol 7 [extracellular space] -> Succinate [cytosol] + methylmenaquinone 7 [extracellular space]
   Genes: NZ_DS499514_1_14